One subsystem of ecModel (SysBioChalmers/EnzymeConstrained_humanModels), a genome-scale metabolic model of Homo sapiens: 1050 reactions and 124 genes (part 5 of 5).

872. (arm)
   5-oxo-12(R)-hydroxy-eicosa-(8E,10E,14Z)-trienoyl-CoA + O2 -> pmet_HMR_1162  (peroxisome)
   Genes: ACOX3 or ACOX1

873. (No1)
   12.8601 prot_O15254 [extracellular] + pmet_HMR_1162 [peroxisome] -> 5-oxo-12(R)-hydroxy-eicosa-(2E,8E,10E,14Z)-tetraenoyl-CoA [peroxisome] + H2O2 [peroxisome]
   Genes: ACOX3

874. (No1)
   5-oxo-12(R)-hydroxy-eicosa-(2E,8E,10E,14Z)-tetraenoyl-CoA [peroxisome] + H2O [peroxisome] + 1.5288e-07 prot_P40939 [extracellular] + 1.5288e-07 prot_Q08426 [extracellular] + 1.5288e-07 prot_O75521 [extracellular] + 1.5288e-07 prot_P42126 [extracellular] -> 3(S),12(R)-dihydroxy-5-oxo-eicosa-(8E,10E,14Z)-trienoyl-CoA [peroxisome]
   Genes: HADHA and EHHADH and ECI1 and ECI2

875. (No1)
   3(S),12(R)-dihydroxy-5-oxo-eicosa-(8E,10E,14Z)-trienoyl-CoA [peroxisome] + NAD+ [peroxisome] + 1.5288e-07 prot_Q08426 [extracellular] + 1.5288e-07 prot_P09110 [extracellular] + 1.5288e-07 prot_P51659 [extracellular] -> 3,5-dioxo-12(R)-hydroxy-eicosa-(8E,10E,14Z)-trienoyl-CoA [peroxisome] + H+ [peroxisome] + NADH [peroxisome]
   Genes: ACAA1 and EHHADH and HSD17B4

876. (No1)
   3,5-dioxo-12(R)-hydroxy-eicosa-(8E,10E,14Z)-trienoyl-CoA [peroxisome] + CoA [peroxisome] + 1.8769e-05 prot_P09110 [extracellular] + 1.8769e-05 prot_Q9ULV0 [extracellular] -> 3-oxo-10(R)-hydroxy-octadeca-(6E,8E,12Z)-trienoyl-CoA [peroxisome] + acetyl-CoA [peroxisome]
   Genes: ACAA1 and MYO5B

877. (arm)
   3-oxo-10(R)-hydroxy-octadeca-(6E,8E,12Z)-trienoyl-CoA + H2O -> pmet_HMR_1171  (peroxisome)
   Genes: ACOT7 or ACOT2 or ACOT4 or ACOT1

878. (No1)
   8.4175e-07 prot_O00154 [extracellular] + pmet_HMR_1171 [peroxisome] -> 3-oxo-10(R)-hydroxy-octadeca-(6E,8E,12Z)-trienoate [peroxisome] + CoA [peroxisome] + H+ [peroxisome]
   Genes: ACOT7

879. (No2)
   8.4175e-07 prot_P49753 [extracellular] + pmet_HMR_1171 [peroxisome] -> 3-oxo-10(R)-hydroxy-octadeca-(6E,8E,12Z)-trienoate [peroxisome] + CoA [peroxisome] + H+ [peroxisome]
   Genes: ACOT2

880. (No3)
   8.4175e-07 prot_Q8N9L9 [extracellular] + pmet_HMR_1171 [peroxisome] -> 3-oxo-10(R)-hydroxy-octadeca-(6E,8E,12Z)-trienoate [peroxisome] + CoA [peroxisome] + H+ [peroxisome]
   Genes: ACOT4

881. (No4)
   8.4175e-07 prot_Q86TX2 [extracellular] + pmet_HMR_1171 [peroxisome] -> 3-oxo-10(R)-hydroxy-octadeca-(6E,8E,12Z)-trienoate [peroxisome] + CoA [peroxisome] + H+ [peroxisome]
   Genes: ACOT1

882. (No2)
   12.8601 prot_Q15067 [extracellular] + pmet_HMR_1162 [peroxisome] -> 5-oxo-12(R)-hydroxy-eicosa-(2E,8E,10E,14Z)-tetraenoyl-CoA [peroxisome] + H2O2 [peroxisome]
   Genes: ACOX1

883. (reversible) (No2)
   0.0095785 prot_O95573 [extracellular] + pmet_HMR_1160_REV [peroxisome] -> 5-oxo-12(R)-hydroxy-eicosa-(8E,10E,14Z)-trienoyl-CoA [peroxisome] + AMP [peroxisome] + PPi [peroxisome]
   Genes: ACSL3

884. (reversible) (No3)
   0.0095785 prot_O14975 [extracellular] + pmet_HMR_1160_REV [peroxisome] -> 5-oxo-12(R)-hydroxy-eicosa-(8E,10E,14Z)-trienoyl-CoA [peroxisome] + AMP [peroxisome] + PPi [peroxisome]
   Genes: SLC27A2

885. (reversible) (No4)
   0.0095785 prot_P33121 [extracellular] + pmet_HMR_1160_REV [peroxisome] -> 5-oxo-12(R)-hydroxy-eicosa-(8E,10E,14Z)-trienoyl-CoA [peroxisome] + AMP [peroxisome] + PPi [peroxisome]
   Genes: ACSL1

886. (reversible) (No5)
   0.0095785 prot_Q9ULC5 [extracellular] + pmet_HMR_1160_REV [peroxisome] -> 5-oxo-12(R)-hydroxy-eicosa-(8E,10E,14Z)-trienoyl-CoA [peroxisome] + AMP [peroxisome] + PPi [peroxisome]
   Genes: ACSL5

887. (reversible) (No2)
   2.2694e-06 prot_Q7Z449 [extracellular] + pmet_HMR_1156_REV [peroxisome] -> 6,7-dihydro-5-oxo-LTB4 [peroxisome] + H+ [peroxisome] + NADPH [peroxisome]
   Genes: CYP2U1

888. (reversible) (No3)
   2.2694e-06 prot_Q96SQ9 [extracellular] + pmet_HMR_1156_REV [peroxisome] -> 6,7-dihydro-5-oxo-LTB4 [peroxisome] + H+ [peroxisome] + NADPH [peroxisome]
   Genes: CYP2S1

889. (reversible) (No4)
   6.5669e-06 prot_Q9HBI6 [extracellular] + pmet_HMR_1156_REV [peroxisome] -> 6,7-dihydro-5-oxo-LTB4 [peroxisome] + H+ [peroxisome] + NADPH [peroxisome]
   Genes: CYP4F11

890. (No2)
   2.1786e-05 prot_Q7Z449 [extracellular] + pmet_HMR_1156 [peroxisome] -> 6,7-dihydro-LTB4 [peroxisome] + NADP+ [peroxisome]
   Genes: CYP2U1

891. (No3)
   2.1786e-05 prot_Q96SQ9 [extracellular] + pmet_HMR_1156 [peroxisome] -> 6,7-dihydro-LTB4 [peroxisome] + NADP+ [peroxisome]
   Genes: CYP2S1

892. (No4)
   0.0006065 prot_Q9HBI6 [extracellular] + pmet_HMR_1156 [peroxisome] -> 6,7-dihydro-LTB4 [peroxisome] + NADP+ [peroxisome]
   Genes: CYP4F11

893. (No2)
   2.1786e-05 prot_Q7Z449 [extracellular] + pmet_HMR_1152 [peroxisome] -> 6,7-dihydro-5-oxo-LTB4 [peroxisome] + NADP+ [peroxisome]
   Genes: CYP2U1

894. (No3)
   2.1786e-05 prot_Q96SQ9 [extracellular] + pmet_HMR_1152 [peroxisome] -> 6,7-dihydro-5-oxo-LTB4 [peroxisome] + NADP+ [peroxisome]
   Genes: CYP2S1

895. (No4)
   0.0006065 prot_Q9HBI6 [extracellular] + pmet_HMR_1152 [peroxisome] -> 6,7-dihydro-5-oxo-LTB4 [peroxisome] + NADP+ [peroxisome]
   Genes: CYP4F11

896. (reversible) (No2)
   1.1431e-06 prot_P16152 [extracellular] + pmet_HMR_1148_REV [peroxisome] -> 5-oxo-6-trans-LTB4 [peroxisome] + H+ [peroxisome] + NADPH [peroxisome]
   Genes: CBR1

897. (reversible) (No3)
   1.1431e-06 prot_O75828 [extracellular] + pmet_HMR_1148_REV [peroxisome] -> 5-oxo-6-trans-LTB4 [peroxisome] + H+ [peroxisome] + NADPH [peroxisome]
   Genes: CBR3

898. (No2)
   1.5518e-06 prot_P16152 [extracellular] + pmet_HMR_1148 [peroxisome] -> 6-trans-LTB4 [peroxisome] + NADP+ [peroxisome]
   Genes: CBR1

899. (No3)
   1.5518e-06 prot_O75828 [extracellular] + pmet_HMR_1148 [peroxisome] -> 6-trans-LTB4 [peroxisome] + NADP+ [peroxisome]
   Genes: CBR3

900. (arm)
   5-oxo-6-trans-LTB4 + H+ + NADPH -> pmet_HMR_1151  (endoplasmic reticulum)
   Genes: CYP1B1 or CYP2U1 or CYP2S1 or CYP4F11 or CYP3A7-CYP3A51P

901. (No1)
   2.1786e-05 prot_Q16678 [extracellular] + pmet_HMR_1151 [endoplasmic reticulum] -> 6,7-dihydro-5-oxo-LTB4 [endoplasmic reticulum] + NADP+ [endoplasmic reticulum]
   Genes: CYP1B1

902. (arm)
   6,7-dihydro-5-oxo-LTB4 + H+ + NADPH -> pmet_HMR_1155  (endoplasmic reticulum)
   Genes: CYP1B1 or CYP2U1 or CYP2S1 or CYP4F11 or CYP3A7-CYP3A51P

903. (No1)
   2.1786e-05 prot_Q16678 [extracellular] + pmet_HMR_1155 [endoplasmic reticulum] -> 6,7-dihydro-LTB4 [endoplasmic reticulum] + NADP+ [endoplasmic reticulum]
   Genes: CYP1B1

904. (reversible) (arm)
   6,7-dihydro-LTB4 + NADP+ -> pmet_HMR_1155_REV  (endoplasmic reticulum)
   Genes: CYP1B1 or CYP2U1 or CYP2S1 or CYP4F11 or CYP3A7-CYP3A51P

905. (reversible) (No1)
   2.2694e-06 prot_Q16678 [extracellular] + pmet_HMR_1155_REV [endoplasmic reticulum] -> 6,7-dihydro-5-oxo-LTB4 [endoplasmic reticulum] + H+ [endoplasmic reticulum] + NADPH [endoplasmic reticulum]
   Genes: CYP1B1

906. (reversible) (arm)
   6,7-dihydro-5-oxo-LTB4 + NADP+ -> pmet_HMR_1151_REV  (endoplasmic reticulum)
   Genes: CYP1B1 or CYP2U1 or CYP2S1 or CYP4F11 or CYP3A7-CYP3A51P

907. (reversible) (No1)
   2.2694e-06 prot_Q16678 [extracellular] + pmet_HMR_1151_REV [endoplasmic reticulum] -> 5-oxo-6-trans-LTB4 [endoplasmic reticulum] + H+ [endoplasmic reticulum] + NADPH [endoplasmic reticulum]
   Genes: CYP1B1

908. (reversible) (No2)
   2.2694e-06 prot_Q7Z449 [extracellular] + pmet_HMR_1151_REV [endoplasmic reticulum] -> 5-oxo-6-trans-LTB4 [endoplasmic reticulum] + H+ [endoplasmic reticulum] + NADPH [endoplasmic reticulum]
   Genes: CYP2U1

909. (reversible) (No3)
   2.2694e-06 prot_Q96SQ9 [extracellular] + pmet_HMR_1151_REV [endoplasmic reticulum] -> 5-oxo-6-trans-LTB4 [endoplasmic reticulum] + H+ [endoplasmic reticulum] + NADPH [endoplasmic reticulum]
   Genes: CYP2S1

910. (reversible) (No4)
   6.5669e-06 prot_Q9HBI6 [extracellular] + pmet_HMR_1151_REV [endoplasmic reticulum] -> 5-oxo-6-trans-LTB4 [endoplasmic reticulum] + H+ [endoplasmic reticulum] + NADPH [endoplasmic reticulum]
   Genes: CYP4F11

911. (reversible) (arm)
   6,7-dihydro-5-oxo-LTB4 + ATP + CoA -> pmet_HMR_1159_REV  (endoplasmic reticulum)
   Genes: ACSL4 or ACSL3 or SLC27A2 or ACSL1 or ACSL5

912. (reversible) (No1)
   0.0095785 prot_O60488 [extracellular] + pmet_HMR_1159_REV [endoplasmic reticulum] -> 5-oxo-12(R)-hydroxy-eicosa-(8E,10E,14Z)-trienoyl-CoA [endoplasmic reticulum] + AMP [endoplasmic reticulum] + PPi [endoplasmic reticulum]
   Genes: ACSL4

913. (arm)
   5-oxo-12(R)-hydroxy-eicosa-(8E,10E,14Z)-trienoyl-CoA + AMP + PPi -> pmet_HMR_1159  (endoplasmic reticulum)
   Genes: ACSL4 or ACSL3 or SLC27A2 or ACSL1 or ACSL5

914. (No1)
   0.00023148 prot_O60488 [extracellular] + pmet_HMR_1159 [endoplasmic reticulum] -> 6,7-dihydro-5-oxo-LTB4 [endoplasmic reticulum] + ATP [endoplasmic reticulum] + CoA [endoplasmic reticulum]
   Genes: ACSL4

915. (No2)
   0.00023148 prot_O95573 [extracellular] + pmet_HMR_1159 [endoplasmic reticulum] -> 6,7-dihydro-5-oxo-LTB4 [endoplasmic reticulum] + ATP [endoplasmic reticulum] + CoA [endoplasmic reticulum]
   Genes: ACSL3

916. (No3)
   0.00023148 prot_O14975 [extracellular] + pmet_HMR_1159 [endoplasmic reticulum] -> 6,7-dihydro-5-oxo-LTB4 [endoplasmic reticulum] + ATP [endoplasmic reticulum] + CoA [endoplasmic reticulum]
   Genes: SLC27A2

917. (No4)
   0.00023148 prot_P33121 [extracellular] + pmet_HMR_1159 [endoplasmic reticulum] -> 6,7-dihydro-5-oxo-LTB4 [endoplasmic reticulum] + ATP [endoplasmic reticulum] + CoA [endoplasmic reticulum]
   Genes: ACSL1

918. (No5)
   0.00023148 prot_Q9ULC5 [extracellular] + pmet_HMR_1159 [endoplasmic reticulum] -> 6,7-dihydro-5-oxo-LTB4 [endoplasmic reticulum] + ATP [endoplasmic reticulum] + CoA [endoplasmic reticulum]
   Genes: ACSL5

919. (reversible) (No2)
   0.0095785 prot_O95573 [extracellular] + pmet_HMR_1159_REV [endoplasmic reticulum] -> 5-oxo-12(R)-hydroxy-eicosa-(8E,10E,14Z)-trienoyl-CoA [endoplasmic reticulum] + AMP [endoplasmic reticulum] + PPi [endoplasmic reticulum]
   Genes: ACSL3

920. (reversible) (No3)
   0.0095785 prot_O14975 [extracellular] + pmet_HMR_1159_REV [endoplasmic reticulum] -> 5-oxo-12(R)-hydroxy-eicosa-(8E,10E,14Z)-trienoyl-CoA [endoplasmic reticulum] + AMP [endoplasmic reticulum] + PPi [endoplasmic reticulum]
   Genes: SLC27A2

921. (reversible) (No4)
   0.0095785 prot_P33121 [extracellular] + pmet_HMR_1159_REV [endoplasmic reticulum] -> 5-oxo-12(R)-hydroxy-eicosa-(8E,10E,14Z)-trienoyl-CoA [endoplasmic reticulum] + AMP [endoplasmic reticulum] + PPi [endoplasmic reticulum]
   Genes: ACSL1

922. (reversible) (No5)
   0.0095785 prot_Q9ULC5 [extracellular] + pmet_HMR_1159_REV [endoplasmic reticulum] -> 5-oxo-12(R)-hydroxy-eicosa-(8E,10E,14Z)-trienoyl-CoA [endoplasmic reticulum] + AMP [endoplasmic reticulum] + PPi [endoplasmic reticulum]
   Genes: ACSL5

923. (reversible) (No2)
   2.2694e-06 prot_Q7Z449 [extracellular] + pmet_HMR_1155_REV [endoplasmic reticulum] -> 6,7-dihydro-5-oxo-LTB4 [endoplasmic reticulum] + H+ [endoplasmic reticulum] + NADPH [endoplasmic reticulum]
   Genes: CYP2U1

924. (reversible) (No3)
   2.2694e-06 prot_Q96SQ9 [extracellular] + pmet_HMR_1155_REV [endoplasmic reticulum] -> 6,7-dihydro-5-oxo-LTB4 [endoplasmic reticulum] + H+ [endoplasmic reticulum] + NADPH [endoplasmic reticulum]
   Genes: CYP2S1

925. (reversible) (No4)
   6.5669e-06 prot_Q9HBI6 [extracellular] + pmet_HMR_1155_REV [endoplasmic reticulum] -> 6,7-dihydro-5-oxo-LTB4 [endoplasmic reticulum] + H+ [endoplasmic reticulum] + NADPH [endoplasmic reticulum]
   Genes: CYP4F11

926. (No2)
   2.1786e-05 prot_Q7Z449 [extracellular] + pmet_HMR_1155 [endoplasmic reticulum] -> 6,7-dihydro-LTB4 [endoplasmic reticulum] + NADP+ [endoplasmic reticulum]
   Genes: CYP2U1

927. (No3)
   2.1786e-05 prot_Q96SQ9 [extracellular] + pmet_HMR_1155 [endoplasmic reticulum] -> 6,7-dihydro-LTB4 [endoplasmic reticulum] + NADP+ [endoplasmic reticulum]
   Genes: CYP2S1

928. (No4)
   0.0006065 prot_Q9HBI6 [extracellular] + pmet_HMR_1155 [endoplasmic reticulum] -> 6,7-dihydro-LTB4 [endoplasmic reticulum] + NADP+ [endoplasmic reticulum]
   Genes: CYP4F11

929. (No2)
   2.1786e-05 prot_Q7Z449 [extracellular] + pmet_HMR_1151 [endoplasmic reticulum] -> 6,7-dihydro-5-oxo-LTB4 [endoplasmic reticulum] + NADP+ [endoplasmic reticulum]
   Genes: CYP2U1

930. (No3)
   2.1786e-05 prot_Q96SQ9 [extracellular] + pmet_HMR_1151 [endoplasmic reticulum] -> 6,7-dihydro-5-oxo-LTB4 [endoplasmic reticulum] + NADP+ [endoplasmic reticulum]
   Genes: CYP2S1

931. (No4)
   0.0006065 prot_Q9HBI6 [extracellular] + pmet_HMR_1151 [endoplasmic reticulum] -> 6,7-dihydro-5-oxo-LTB4 [endoplasmic reticulum] + NADP+ [endoplasmic reticulum]
   Genes: CYP4F11

932. (arm)
   5-oxo-(6E)-12-epi-LTB4 + H+ + NADPH -> pmet_HMR_1191  (mitochondria)
   Genes: DHRS4 or CBR1 or CBR3

933. (No1)
   1.5518e-06 prot_Q9BTZ2 [extracellular] + pmet_HMR_1191 [mitochondria] -> 6-trans-12-epi-LTB4 [mitochondria] + NADP+ [mitochondria]
   Genes: DHRS4

934. (reversible) (arm)
   6-trans-12-epi-LTB4 + NADP+ -> pmet_HMR_1191_REV  (mitochondria)
   Genes: DHRS4 or CBR1 or CBR3

935. (reversible) (No1)
   1.1431e-06 prot_Q9BTZ2 [extracellular] + pmet_HMR_1191_REV [mitochondria] -> 5-oxo-(6E)-12-epi-LTB4 [mitochondria] + H+ [mitochondria] + NADPH [mitochondria]
   Genes: DHRS4

936. (arm)
   5-oxo-(6E)-12-epi-LTB4 + H+ + NADPH -> pmet_HMR_1194  (mitochondria)
   Genes: CYP1B1 or CYP2U1 or CYP2S1 or CYP4F11 or CYP3A7-CYP3A51P

937. (No1)
   2.1786e-05 prot_Q16678 [extracellular] + pmet_HMR_1194 [mitochondria] -> 6,7-dihydro-5-oxo-12-epi-LTB4 [mitochondria] + NADP+ [mitochondria]
   Genes: CYP1B1

938. (reversible) (arm)
   6,7-dihydro-5-oxo-12-epi-LTB4 + NADP+ -> pmet_HMR_1194_REV  (mitochondria)
   Genes: CYP1B1 or CYP2U1 or CYP2S1 or CYP4F11 or CYP3A7-CYP3A51P

939. (reversible) (No1)
   2.2694e-06 prot_Q16678 [extracellular] + pmet_HMR_1194_REV [mitochondria] -> 5-oxo-(6E)-12-epi-LTB4 [mitochondria] + H+ [mitochondria] + NADPH [mitochondria]
   Genes: CYP1B1

940. (reversible) (No2)
   2.2694e-06 prot_Q7Z449 [extracellular] + pmet_HMR_1194_REV [mitochondria] -> 5-oxo-(6E)-12-epi-LTB4 [mitochondria] + H+ [mitochondria] + NADPH [mitochondria]
   Genes: CYP2U1

941. (reversible) (No3)
   2.2694e-06 prot_Q96SQ9 [extracellular] + pmet_HMR_1194_REV [mitochondria] -> 5-oxo-(6E)-12-epi-LTB4 [mitochondria] + H+ [mitochondria] + NADPH [mitochondria]
   Genes: CYP2S1

942. (reversible) (No4)
   6.5669e-06 prot_Q9HBI6 [extracellular] + pmet_HMR_1194_REV [mitochondria] -> 5-oxo-(6E)-12-epi-LTB4 [mitochondria] + H+ [mitochondria] + NADPH [mitochondria]
   Genes: CYP4F11

943. (reversible) (arm)
   6,7-dihydro-5-oxo-12-epi-LTB4 + ATP + CoA -> pmet_HMR_1201_REV  (mitochondria)
   Genes: ACSL4 or ACSL3 or SLC27A2 or ACSL1 or ACSL5

944. (reversible) (No1)
   0.0095785 prot_O60488 [extracellular] + pmet_HMR_1201_REV [mitochondria] -> 5-oxo-12(S)-hydroxy-eicosa-(8E,10E,14Z)-trienoyl-CoA [mitochondria] + AMP [mitochondria] + PPi [mitochondria]
   Genes: ACSL4

945. (arm)
   5-oxo-12(S)-hydroxy-eicosa-(8E,10E,14Z)-trienoyl-CoA + AMP + PPi -> pmet_HMR_1201  (mitochondria)
   Genes: ACSL4 or ACSL3 or SLC27A2 or ACSL1 or ACSL5

946. (No1)
   0.00023148 prot_O60488 [extracellular] + pmet_HMR_1201 [mitochondria] -> 6,7-dihydro-5-oxo-12-epi-LTB4 [mitochondria] + ATP [mitochondria] + CoA [mitochondria]
   Genes: ACSL4

947. (No2)
   0.00023148 prot_O95573 [extracellular] + pmet_HMR_1201 [mitochondria] -> 6,7-dihydro-5-oxo-12-epi-LTB4 [mitochondria] + ATP [mitochondria] + CoA [mitochondria]
   Genes: ACSL3

948. (No3)
   0.00023148 prot_O14975 [extracellular] + pmet_HMR_1201 [mitochondria] -> 6,7-dihydro-5-oxo-12-epi-LTB4 [mitochondria] + ATP [mitochondria] + CoA [mitochondria]
   Genes: SLC27A2

949. (No4)
   0.00023148 prot_P33121 [extracellular] + pmet_HMR_1201 [mitochondria] -> 6,7-dihydro-5-oxo-12-epi-LTB4 [mitochondria] + ATP [mitochondria] + CoA [mitochondria]
   Genes: ACSL1

950. (No5)
   0.00023148 prot_Q9ULC5 [extracellular] + pmet_HMR_1201 [mitochondria] -> 6,7-dihydro-5-oxo-12-epi-LTB4 [mitochondria] + ATP [mitochondria] + CoA [mitochondria]
   Genes: ACSL5

951. (arm)
   5-oxo-12(S)-hydroxy-eicosa-(8E,10E,14Z)-trienoyl-CoA + O2 -> pmet_HMR_1204  (mitochondria)
   Genes: ACOX3 or ACOX1

952. (No1)
   12.8601 prot_O15254 [extracellular] + pmet_HMR_1204 [mitochondria] -> 5-oxo-12(S)-hydroxy-eicosa-(2E,8E,10E,14Z)-tetraenoyl-CoA [mitochondria] + H2O2 [mitochondria]
   Genes: ACOX3

953. (No1)
   5-oxo-12(S)-hydroxy-eicosa-(2E,8E,10E,14Z)-tetraenoyl-CoA [mitochondria] + H2O [mitochondria] + 4.9017e-08 prot_P30084 [extracellular] + 4.9017e-08 prot_P40939 [extracellular] + 4.9017e-08 prot_Q08426 [extracellular] -> 3(S),12(S)-dihydroxy-5-oxo-eicosa-(8E,10E,14Z)-trienoyl-CoA [mitochondria]
   Genes: HADHA and EHHADH and ECHS1

954. (No1)
   3(S),12(S)-dihydroxy-5-oxo-eicosa-(8E,10E,14Z)-trienoyl-CoA [mitochondria] + NAD+ [mitochondria] + 1.5288e-07 prot_P40939 [extracellular] + 1.5288e-07 prot_Q16836 [extracellular] + 1.5288e-07 prot_Q99714 [extracellular] -> 3,5-dioxo-12(S)-hydroxy-eicosa-(8E,10E,14Z)-trienoyl-CoA [mitochondria] + H+ [mitochondria] + NADH [mitochondria]
   Genes: HSD17B10 and HADHA and HADH

955. (No1)
   3,5-dioxo-12(S)-hydroxy-eicosa-(8E,10E,14Z)-trienoyl-CoA [mitochondria] + CoA [mitochondria] + 1.8769e-05 prot_P40939 [extracellular] + 1.8769e-05 prot_P42765 [extracellular] + 1.8769e-05 prot_P55084 [extracellular] -> 3-oxo-10(S)-hydroxy-octadeca-(6E,8E,12Z)-trienoyl-CoA [mitochondria] + acetyl-CoA [mitochondria]
   Genes: HADHA and HADHB and ACAA2

956. (arm)
   3-oxo-10(S)-hydroxy-octadeca-(6E,8E,12Z)-trienoyl-CoA + H2O -> pmet_HMR_1212  (mitochondria)
   Genes: ACOT7 or ACOT2 or ACOT4 or ACOT1

957. (No1)
   8.4175e-07 prot_O00154 [extracellular] + pmet_HMR_1212 [mitochondria] -> 3-oxo-10(S)-hydroxy-octadeca-(6E,8E,12Z)-trienoate [mitochondria] + CoA [mitochondria] + H+ [mitochondria]
   Genes: ACOT7

958. (No2)
   8.4175e-07 prot_P49753 [extracellular] + pmet_HMR_1212 [mitochondria] -> 3-oxo-10(S)-hydroxy-octadeca-(6E,8E,12Z)-trienoate [mitochondria] + CoA [mitochondria] + H+ [mitochondria]
   Genes: ACOT2

959. (No3)
   8.4175e-07 prot_Q8N9L9 [extracellular] + pmet_HMR_1212 [mitochondria] -> 3-oxo-10(S)-hydroxy-octadeca-(6E,8E,12Z)-trienoate [mitochondria] + CoA [mitochondria] + H+ [mitochondria]
   Genes: ACOT4

960. (No4)
   8.4175e-07 prot_Q86TX2 [extracellular] + pmet_HMR_1212 [mitochondria] -> 3-oxo-10(S)-hydroxy-octadeca-(6E,8E,12Z)-trienoate [mitochondria] + CoA [mitochondria] + H+ [mitochondria]
   Genes: ACOT1

961. (No2)
   12.8601 prot_Q15067 [extracellular] + pmet_HMR_1204 [mitochondria] -> 5-oxo-12(S)-hydroxy-eicosa-(2E,8E,10E,14Z)-tetraenoyl-CoA [mitochondria] + H2O2 [mitochondria]
   Genes: ACOX1

962. (reversible) (No2)
   0.0095785 prot_O95573 [extracellular] + pmet_HMR_1201_REV [mitochondria] -> 5-oxo-12(S)-hydroxy-eicosa-(8E,10E,14Z)-trienoyl-CoA [mitochondria] + AMP [mitochondria] + PPi [mitochondria]
   Genes: ACSL3

963. (reversible) (No3)
   0.0095785 prot_O14975 [extracellular] + pmet_HMR_1201_REV [mitochondria] -> 5-oxo-12(S)-hydroxy-eicosa-(8E,10E,14Z)-trienoyl-CoA [mitochondria] + AMP [mitochondria] + PPi [mitochondria]
   Genes: SLC27A2

964. (reversible) (No4)
   0.0095785 prot_P33121 [extracellular] + pmet_HMR_1201_REV [mitochondria] -> 5-oxo-12(S)-hydroxy-eicosa-(8E,10E,14Z)-trienoyl-CoA [mitochondria] + AMP [mitochondria] + PPi [mitochondria]
   Genes: ACSL1

965. (reversible) (No5)
   0.0095785 prot_Q9ULC5 [extracellular] + pmet_HMR_1201_REV [mitochondria] -> 5-oxo-12(S)-hydroxy-eicosa-(8E,10E,14Z)-trienoyl-CoA [mitochondria] + AMP [mitochondria] + PPi [mitochondria]
   Genes: ACSL5

966. (No2)
   2.1786e-05 prot_Q7Z449 [extracellular] + pmet_HMR_1194 [mitochondria] -> 6,7-dihydro-5-oxo-12-epi-LTB4 [mitochondria] + NADP+ [mitochondria]
   Genes: CYP2U1

967. (No3)
   2.1786e-05 prot_Q96SQ9 [extracellular] + pmet_HMR_1194 [mitochondria] -> 6,7-dihydro-5-oxo-12-epi-LTB4 [mitochondria] + NADP+ [mitochondria]
   Genes: CYP2S1

968. (No4)
   0.0006065 prot_Q9HBI6 [extracellular] + pmet_HMR_1194 [mitochondria] -> 6,7-dihydro-5-oxo-12-epi-LTB4 [mitochondria] + NADP+ [mitochondria]
   Genes: CYP4F11

969. (reversible) (No2)
   1.1431e-06 prot_P16152 [extracellular] + pmet_HMR_1191_REV [mitochondria] -> 5-oxo-(6E)-12-epi-LTB4 [mitochondria] + H+ [mitochondria] + NADPH [mitochondria]
   Genes: CBR1

970. (reversible) (No3)
   1.1431e-06 prot_O75828 [extracellular] + pmet_HMR_1191_REV [mitochondria] -> 5-oxo-(6E)-12-epi-LTB4 [mitochondria] + H+ [mitochondria] + NADPH [mitochondria]
   Genes: CBR3

971. (No2)
   1.5518e-06 prot_P16152 [extracellular] + pmet_HMR_1191 [mitochondria] -> 6-trans-12-epi-LTB4 [mitochondria] + NADP+ [mitochondria]
   Genes: CBR1

972. (No3)
   1.5518e-06 prot_O75828 [extracellular] + pmet_HMR_1191 [mitochondria] -> 6-trans-12-epi-LTB4 [mitochondria] + NADP+ [mitochondria]
   Genes: CBR3

973. (arm)
   5-oxo-(6E)-12-epi-LTB4 + H+ + NADPH -> pmet_HMR_1192  (peroxisome)
   Genes: DHRS4 or CBR1 or CBR3

974. (No1)
   1.5518e-06 prot_Q9BTZ2 [extracellular] + pmet_HMR_1192 [peroxisome] -> 6-trans-12-epi-LTB4 [peroxisome] + NADP+ [peroxisome]
   Genes: DHRS4

975. (reversible) (arm)
   6-trans-12-epi-LTB4 + NADP+ -> pmet_HMR_1192_REV  (peroxisome)
   Genes: DHRS4 or CBR1 or CBR3

976. (reversible) (No1)
   1.1431e-06 prot_Q9BTZ2 [extracellular] + pmet_HMR_1192_REV [peroxisome] -> 5-oxo-(6E)-12-epi-LTB4 [peroxisome] + H+ [peroxisome] + NADPH [peroxisome]
   Genes: DHRS4

977. (arm)
   5-oxo-(6E)-12-epi-LTB4 + H+ + NADPH -> pmet_HMR_1196  (peroxisome)
   Genes: CYP1B1 or CYP2U1 or CYP2S1 or CYP4F11 or CYP3A7-CYP3A51P

978. (No1)
   2.1786e-05 prot_Q16678 [extracellular] + pmet_HMR_1196 [peroxisome] -> 6,7-dihydro-5-oxo-12-epi-LTB4 [peroxisome] + NADP+ [peroxisome]
   Genes: CYP1B1

979. (reversible) (arm)
   6,7-dihydro-5-oxo-12-epi-LTB4 + NADP+ -> pmet_HMR_1196_REV  (peroxisome)
   Genes: CYP1B1 or CYP2U1 or CYP2S1 or CYP4F11 or CYP3A7-CYP3A51P

980. (reversible) (No1)
   2.2694e-06 prot_Q16678 [extracellular] + pmet_HMR_1196_REV [peroxisome] -> 5-oxo-(6E)-12-epi-LTB4 [peroxisome] + H+ [peroxisome] + NADPH [peroxisome]
   Genes: CYP1B1

981. (reversible) (No2)
   2.2694e-06 prot_Q7Z449 [extracellular] + pmet_HMR_1196_REV [peroxisome] -> 5-oxo-(6E)-12-epi-LTB4 [peroxisome] + H+ [peroxisome] + NADPH [peroxisome]
   Genes: CYP2U1

982. (reversible) (No3)
   2.2694e-06 prot_Q96SQ9 [extracellular] + pmet_HMR_1196_REV [peroxisome] -> 5-oxo-(6E)-12-epi-LTB4 [peroxisome] + H+ [peroxisome] + NADPH [peroxisome]
   Genes: CYP2S1

983. (reversible) (No4)
   6.5669e-06 prot_Q9HBI6 [extracellular] + pmet_HMR_1196_REV [peroxisome] -> 5-oxo-(6E)-12-epi-LTB4 [peroxisome] + H+ [peroxisome] + NADPH [peroxisome]
   Genes: CYP4F11

984. (reversible) (arm)
   6,7-dihydro-5-oxo-12-epi-LTB4 + ATP + CoA -> pmet_HMR_1203_REV  (peroxisome)
   Genes: ACSL4 or ACSL3 or SLC27A2 or ACSL1 or ACSL5

985. (reversible) (No1)
   0.0095785 prot_O60488 [extracellular] + pmet_HMR_1203_REV [peroxisome] -> 5-oxo-12(S)-hydroxy-eicosa-(8E,10E,14Z)-trienoyl-CoA [peroxisome] + AMP [peroxisome] + PPi [peroxisome]
   Genes: ACSL4

986. (arm)
   5-oxo-12(S)-hydroxy-eicosa-(8E,10E,14Z)-trienoyl-CoA + AMP + PPi -> pmet_HMR_1203  (peroxisome)
   Genes: ACSL4 or ACSL3 or SLC27A2 or ACSL1 or ACSL5

987. (No1)
   0.00023148 prot_O60488 [extracellular] + pmet_HMR_1203 [peroxisome] -> 6,7-dihydro-5-oxo-12-epi-LTB4 [peroxisome] + ATP [peroxisome] + CoA [peroxisome]
   Genes: ACSL4

988. (No2)
   0.00023148 prot_O95573 [extracellular] + pmet_HMR_1203 [peroxisome] -> 6,7-dihydro-5-oxo-12-epi-LTB4 [peroxisome] + ATP [peroxisome] + CoA [peroxisome]
   Genes: ACSL3

989. (No3)
   0.00023148 prot_O14975 [extracellular] + pmet_HMR_1203 [peroxisome] -> 6,7-dihydro-5-oxo-12-epi-LTB4 [peroxisome] + ATP [peroxisome] + CoA [peroxisome]
   Genes: SLC27A2

990. (No4)
   0.00023148 prot_P33121 [extracellular] + pmet_HMR_1203 [peroxisome] -> 6,7-dihydro-5-oxo-12-epi-LTB4 [peroxisome] + ATP [peroxisome] + CoA [peroxisome]
   Genes: ACSL1

991. (No5)
   0.00023148 prot_Q9ULC5 [extracellular] + pmet_HMR_1203 [peroxisome] -> 6,7-dihydro-5-oxo-12-epi-LTB4 [peroxisome] + ATP [peroxisome] + CoA [peroxisome]
   Genes: ACSL5

992. (arm)
   5-oxo-12(S)-hydroxy-eicosa-(8E,10E,14Z)-trienoyl-CoA + O2 -> pmet_HMR_1205  (peroxisome)
   Genes: ACOX3 or ACOX1

993. (No1)
   12.8601 prot_O15254 [extracellular] + pmet_HMR_1205 [peroxisome] -> 5-oxo-12(S)-hydroxy-eicosa-(2E,8E,10E,14Z)-tetraenoyl-CoA [peroxisome] + H2O2 [peroxisome]
   Genes: ACOX3

994. (No1)
   5-oxo-12(S)-hydroxy-eicosa-(2E,8E,10E,14Z)-tetraenoyl-CoA [peroxisome] + H2O [peroxisome] + 1.5288e-07 prot_P40939 [extracellular] + 1.5288e-07 prot_Q08426 [extracellular] + 1.5288e-07 prot_O75521 [extracellular] + 1.5288e-07 prot_P42126 [extracellular] -> 3(S),12(S)-dihydroxy-5-oxo-eicosa-(8E,10E,14Z)-trienoyl-CoA [peroxisome]
   Genes: HADHA and EHHADH and ECI1 and ECI2

995. (No1)
   3(S),12(S)-dihydroxy-5-oxo-eicosa-(8E,10E,14Z)-trienoyl-CoA [peroxisome] + NAD+ [peroxisome] + 1.5288e-07 prot_Q08426 [extracellular] + 1.5288e-07 prot_P09110 [extracellular] + 1.5288e-07 prot_P51659 [extracellular] -> 3,5-dioxo-12(S)-hydroxy-eicosa-(8E,10E,14Z)-trienoyl-CoA [peroxisome] + H+ [peroxisome] + NADH [peroxisome]
   Genes: ACAA1 and EHHADH and HSD17B4

996. (No1)
   3,5-dioxo-12(S)-hydroxy-eicosa-(8E,10E,14Z)-trienoyl-CoA [peroxisome] + CoA [peroxisome] + 1.8769e-05 prot_P09110 [extracellular] + 1.8769e-05 prot_Q9ULV0 [extracellular] -> 3-oxo-10(S)-hydroxy-octadeca-(6E,8E,12Z)-trienoyl-CoA [peroxisome] + acetyl-CoA [peroxisome]
   Genes: ACAA1 and MYO5B

997. (arm)
   3-oxo-10(S)-hydroxy-octadeca-(6E,8E,12Z)-trienoyl-CoA + H2O -> pmet_HMR_1213  (peroxisome)
   Genes: ACOT7 or ACOT2 or ACOT4 or ACOT1

998. (No1)
   8.4175e-07 prot_O00154 [extracellular] + pmet_HMR_1213 [peroxisome] -> 3-oxo-10(S)-hydroxy-octadeca-(6E,8E,12Z)-trienoate [peroxisome] + CoA [peroxisome] + H+ [peroxisome]
   Genes: ACOT7

999. (No2)
   8.4175e-07 prot_P49753 [extracellular] + pmet_HMR_1213 [peroxisome] -> 3-oxo-10(S)-hydroxy-octadeca-(6E,8E,12Z)-trienoate [peroxisome] + CoA [peroxisome] + H+ [peroxisome]
   Genes: ACOT2

1000. (No3)
   8.4175e-07 prot_Q8N9L9 [extracellular] + pmet_HMR_1213 [peroxisome] -> 3-oxo-10(S)-hydroxy-octadeca-(6E,8E,12Z)-trienoate [peroxisome] + CoA [peroxisome] + H+ [peroxisome]
   Genes: ACOT4

1001. (No4)
   8.4175e-07 prot_Q86TX2 [extracellular] + pmet_HMR_1213 [peroxisome] -> 3-oxo-10(S)-hydroxy-octadeca-(6E,8E,12Z)-trienoate [peroxisome] + CoA [peroxisome] + H+ [peroxisome]
   Genes: ACOT1

1002. (No2)
   12.8601 prot_Q15067 [extracellular] + pmet_HMR_1205 [peroxisome] -> 5-oxo-12(S)-hydroxy-eicosa-(2E,8E,10E,14Z)-tetraenoyl-CoA [peroxisome] + H2O2 [peroxisome]
   Genes: ACOX1

1003. (reversible) (No2)
   0.0095785 prot_O95573 [extracellular] + pmet_HMR_1203_REV [peroxisome] -> 5-oxo-12(S)-hydroxy-eicosa-(8E,10E,14Z)-trienoyl-CoA [peroxisome] + AMP [peroxisome] + PPi [peroxisome]
   Genes: ACSL3

1004. (reversible) (No3)
   0.0095785 prot_O14975 [extracellular] + pmet_HMR_1203_REV [peroxisome] -> 5-oxo-12(S)-hydroxy-eicosa-(8E,10E,14Z)-trienoyl-CoA [peroxisome] + AMP [peroxisome] + PPi [peroxisome]
   Genes: SLC27A2

1005. (reversible) (No4)
   0.0095785 prot_P33121 [extracellular] + pmet_HMR_1203_REV [peroxisome] -> 5-oxo-12(S)-hydroxy-eicosa-(8E,10E,14Z)-trienoyl-CoA [peroxisome] + AMP [peroxisome] + PPi [peroxisome]
   Genes: ACSL1

1006. (reversible) (No5)
   0.0095785 prot_Q9ULC5 [extracellular] + pmet_HMR_1203_REV [peroxisome] -> 5-oxo-12(S)-hydroxy-eicosa-(8E,10E,14Z)-trienoyl-CoA [peroxisome] + AMP [peroxisome] + PPi [peroxisome]
   Genes: ACSL5

1007. (No2)
   2.1786e-05 prot_Q7Z449 [extracellular] + pmet_HMR_1196 [peroxisome] -> 6,7-dihydro-5-oxo-12-epi-LTB4 [peroxisome] + NADP+ [peroxisome]
   Genes: CYP2U1

1008. (No3)
   2.1786e-05 prot_Q96SQ9 [extracellular] + pmet_HMR_1196 [peroxisome] -> 6,7-dihydro-5-oxo-12-epi-LTB4 [peroxisome] + NADP+ [peroxisome]
   Genes: CYP2S1

1009. (No4)
   0.0006065 prot_Q9HBI6 [extracellular] + pmet_HMR_1196 [peroxisome] -> 6,7-dihydro-5-oxo-12-epi-LTB4 [peroxisome] + NADP+ [peroxisome]
   Genes: CYP4F11

1010. (reversible) (No2)
   1.1431e-06 prot_P16152 [extracellular] + pmet_HMR_1192_REV [peroxisome] -> 5-oxo-(6E)-12-epi-LTB4 [peroxisome] + H+ [peroxisome] + NADPH [peroxisome]
   Genes: CBR1

1011. (reversible) (No3)
   1.1431e-06 prot_O75828 [extracellular] + pmet_HMR_1192_REV [peroxisome] -> 5-oxo-(6E)-12-epi-LTB4 [peroxisome] + H+ [peroxisome] + NADPH [peroxisome]
   Genes: CBR3

1012. (No2)
   1.5518e-06 prot_P16152 [extracellular] + pmet_HMR_1192 [peroxisome] -> 6-trans-12-epi-LTB4 [peroxisome] + NADP+ [peroxisome]
   Genes: CBR1

1013. (No3)
   1.5518e-06 prot_O75828 [extracellular] + pmet_HMR_1192 [peroxisome] -> 6-trans-12-epi-LTB4 [peroxisome] + NADP+ [peroxisome]
   Genes: CBR3

1014. (arm)
   5-oxo-(6E)-12-epi-LTB4 + H+ + NADPH -> pmet_HMR_1195  (endoplasmic reticulum)
   Genes: CYP1B1 or CYP2U1 or CYP2S1 or CYP4F11 or CYP3A7-CYP3A51P

1015. (No1)
   2.1786e-05 prot_Q16678 [extracellular] + pmet_HMR_1195 [endoplasmic reticulum] -> 6,7-dihydro-5-oxo-12-epi-LTB4 [endoplasmic reticulum] + NADP+ [endoplasmic reticulum]
   Genes: CYP1B1

1016. (reversible) (arm)
   6,7-dihydro-5-oxo-12-epi-LTB4 + NADP+ -> pmet_HMR_1195_REV  (endoplasmic reticulum)
   Genes: CYP1B1 or CYP2U1 or CYP2S1 or CYP4F11 or CYP3A7-CYP3A51P

1017. (reversible) (No1)
   2.2694e-06 prot_Q16678 [extracellular] + pmet_HMR_1195_REV [endoplasmic reticulum] -> 5-oxo-(6E)-12-epi-LTB4 [endoplasmic reticulum] + H+ [endoplasmic reticulum] + NADPH [endoplasmic reticulum]
   Genes: CYP1B1

1018. (reversible) (No2)
   2.2694e-06 prot_Q7Z449 [extracellular] + pmet_HMR_1195_REV [endoplasmic reticulum] -> 5-oxo-(6E)-12-epi-LTB4 [endoplasmic reticulum] + H+ [endoplasmic reticulum] + NADPH [endoplasmic reticulum]
   Genes: CYP2U1

1019. (reversible) (No3)
   2.2694e-06 prot_Q96SQ9 [extracellular] + pmet_HMR_1195_REV [endoplasmic reticulum] -> 5-oxo-(6E)-12-epi-LTB4 [endoplasmic reticulum] + H+ [endoplasmic reticulum] + NADPH [endoplasmic reticulum]
   Genes: CYP2S1

1020. (reversible) (No4)
   6.5669e-06 prot_Q9HBI6 [extracellular] + pmet_HMR_1195_REV [endoplasmic reticulum] -> 5-oxo-(6E)-12-epi-LTB4 [endoplasmic reticulum] + H+ [endoplasmic reticulum] + NADPH [endoplasmic reticulum]
   Genes: CYP4F11

1021. (reversible) (arm)
   6,7-dihydro-5-oxo-12-epi-LTB4 + ATP + CoA -> pmet_HMR_1202_REV  (endoplasmic reticulum)
   Genes: ACSL4 or ACSL3 or SLC27A2 or ACSL1 or ACSL5

1022. (reversible) (No1)
   0.0095785 prot_O60488 [extracellular] + pmet_HMR_1202_REV [endoplasmic reticulum] -> 5-oxo-12(S)-hydroxy-eicosa-(8E,10E,14Z)-trienoyl-CoA [endoplasmic reticulum] + AMP [endoplasmic reticulum] + PPi [endoplasmic reticulum]
   Genes: ACSL4

1023. (arm)
   5-oxo-12(S)-hydroxy-eicosa-(8E,10E,14Z)-trienoyl-CoA + AMP + PPi -> pmet_HMR_1202  (endoplasmic reticulum)
   Genes: ACSL4 or ACSL3 or SLC27A2 or ACSL1 or ACSL5

1024. (No1)
   0.00023148 prot_O60488 [extracellular] + pmet_HMR_1202 [endoplasmic reticulum] -> 6,7-dihydro-5-oxo-12-epi-LTB4 [endoplasmic reticulum] + ATP [endoplasmic reticulum] + CoA [endoplasmic reticulum]
   Genes: ACSL4

1025. (No2)
   0.00023148 prot_O95573 [extracellular] + pmet_HMR_1202 [endoplasmic reticulum] -> 6,7-dihydro-5-oxo-12-epi-LTB4 [endoplasmic reticulum] + ATP [endoplasmic reticulum] + CoA [endoplasmic reticulum]
   Genes: ACSL3

1026. (No3)
   0.00023148 prot_O14975 [extracellular] + pmet_HMR_1202 [endoplasmic reticulum] -> 6,7-dihydro-5-oxo-12-epi-LTB4 [endoplasmic reticulum] + ATP [endoplasmic reticulum] + CoA [endoplasmic reticulum]
   Genes: SLC27A2

1027. (No4)
   0.00023148 prot_P33121 [extracellular] + pmet_HMR_1202 [endoplasmic reticulum] -> 6,7-dihydro-5-oxo-12-epi-LTB4 [endoplasmic reticulum] + ATP [endoplasmic reticulum] + CoA [endoplasmic reticulum]
   Genes: ACSL1

1028. (No5)
   0.00023148 prot_Q9ULC5 [extracellular] + pmet_HMR_1202 [endoplasmic reticulum] -> 6,7-dihydro-5-oxo-12-epi-LTB4 [endoplasmic reticulum] + ATP [endoplasmic reticulum] + CoA [endoplasmic reticulum]
   Genes: ACSL5

1029. (reversible) (No2)
   0.0095785 prot_O95573 [extracellular] + pmet_HMR_1202_REV [endoplasmic reticulum] -> 5-oxo-12(S)-hydroxy-eicosa-(8E,10E,14Z)-trienoyl-CoA [endoplasmic reticulum] + AMP [endoplasmic reticulum] + PPi [endoplasmic reticulum]
   Genes: ACSL3

1030. (reversible) (No3)
   0.0095785 prot_O14975 [extracellular] + pmet_HMR_1202_REV [endoplasmic reticulum] -> 5-oxo-12(S)-hydroxy-eicosa-(8E,10E,14Z)-trienoyl-CoA [endoplasmic reticulum] + AMP [endoplasmic reticulum] + PPi [endoplasmic reticulum]
   Genes: SLC27A2

1031. (reversible) (No4)
   0.0095785 prot_P33121 [extracellular] + pmet_HMR_1202_REV [endoplasmic reticulum] -> 5-oxo-12(S)-hydroxy-eicosa-(8E,10E,14Z)-trienoyl-CoA [endoplasmic reticulum] + AMP [endoplasmic reticulum] + PPi [endoplasmic reticulum]
   Genes: ACSL1

1032. (reversible) (No5)
   0.0095785 prot_Q9ULC5 [extracellular] + pmet_HMR_1202_REV [endoplasmic reticulum] -> 5-oxo-12(S)-hydroxy-eicosa-(8E,10E,14Z)-trienoyl-CoA [endoplasmic reticulum] + AMP [endoplasmic reticulum] + PPi [endoplasmic reticulum]
   Genes: ACSL5

1033. (No2)
   2.1786e-05 prot_Q7Z449 [extracellular] + pmet_HMR_1195 [endoplasmic reticulum] -> 6,7-dihydro-5-oxo-12-epi-LTB4 [endoplasmic reticulum] + NADP+ [endoplasmic reticulum]
   Genes: CYP2U1

1034. (No3)
   2.1786e-05 prot_Q96SQ9 [extracellular] + pmet_HMR_1195 [endoplasmic reticulum] -> 6,7-dihydro-5-oxo-12-epi-LTB4 [endoplasmic reticulum] + NADP+ [endoplasmic reticulum]
   Genes: CYP2S1

1035. (No4)
   0.0006065 prot_Q9HBI6 [extracellular] + pmet_HMR_1195 [endoplasmic reticulum] -> 6,7-dihydro-5-oxo-12-epi-LTB4 [endoplasmic reticulum] + NADP+ [endoplasmic reticulum]
   Genes: CYP4F11

1036. (No1)
   10,11-dihydro-LTB4 [endoplasmic reticulum] + H+ [endoplasmic reticulum] + NADPH [endoplasmic reticulum] + O2 [endoplasmic reticulum] + 0.0006065 prot_Q9HBI6 [extracellular] -> 20-OH-10,11-dihydro-LTB4 [endoplasmic reticulum] + H2O [endoplasmic reticulum] + NADP+ [endoplasmic reticulum]
   Genes: CYP4F11

1037. (No1)
   20-OH-10,11-dihydro-LTB4 [endoplasmic reticulum] + H+ [endoplasmic reticulum] + NADPH [endoplasmic reticulum] + O2 [endoplasmic reticulum] + 0.0006065 prot_Q9HBI6 [extracellular] -> 10,11-dihydro-20-dihydroxy-LTB4 [endoplasmic reticulum] + H2O [endoplasmic reticulum] + NADP+ [endoplasmic reticulum]
   Genes: CYP4F11

1038. (No1)
   10,11-dihydro-20-dihydroxy-LTB4 [endoplasmic reticulum] + H+ [endoplasmic reticulum] + NADPH [endoplasmic reticulum] + O2 [endoplasmic reticulum] + 0.0006065 prot_Q9HBI6 [extracellular] -> 10,11-dihydro-20-trihydroxy-LTB4 [endoplasmic reticulum] + H2O [endoplasmic reticulum] + NADP+ [endoplasmic reticulum]
   Genes: CYP4F11

1039. (arm)
   10,11-dihydro-LTB4-CoA + AMP + PPi -> pmet_HMR_1265  (endoplasmic reticulum)
   Genes: ACSL4 or ACSL3 or SLC27A2 or ACSL1 or ACSL5

1040. (No1)
   0.00023148 prot_O60488 [extracellular] + pmet_HMR_1265 [endoplasmic reticulum] -> 10,11-dihydro-LTB4 [endoplasmic reticulum] + ATP [endoplasmic reticulum] + CoA [endoplasmic reticulum]
   Genes: ACSL4

1041. (reversible) (arm)
   10,11-dihydro-LTB4 + ATP + CoA -> pmet_HMR_1265_REV  (endoplasmic reticulum)
   Genes: ACSL4 or ACSL3 or SLC27A2 or ACSL1 or ACSL5

1042. (reversible) (No1)
   0.0095785 prot_O60488 [extracellular] + pmet_HMR_1265_REV [endoplasmic reticulum] -> 10,11-dihydro-LTB4-CoA [endoplasmic reticulum] + AMP [endoplasmic reticulum] + PPi [endoplasmic reticulum]
   Genes: ACSL4

1043. (reversible) (No2)
   0.0095785 prot_O95573 [extracellular] + pmet_HMR_1265_REV [endoplasmic reticulum] -> 10,11-dihydro-LTB4-CoA [endoplasmic reticulum] + AMP [endoplasmic reticulum] + PPi [endoplasmic reticulum]
   Genes: ACSL3

1044. (reversible) (No3)
   0.0095785 prot_O14975 [extracellular] + pmet_HMR_1265_REV [endoplasmic reticulum] -> 10,11-dihydro-LTB4-CoA [endoplasmic reticulum] + AMP [endoplasmic reticulum] + PPi [endoplasmic reticulum]
   Genes: SLC27A2

1045. (reversible) (No4)
   0.0095785 prot_P33121 [extracellular] + pmet_HMR_1265_REV [endoplasmic reticulum] -> 10,11-dihydro-LTB4-CoA [endoplasmic reticulum] + AMP [endoplasmic reticulum] + PPi [endoplasmic reticulum]
   Genes: ACSL1

1046. (reversible) (No5)
   0.0095785 prot_Q9ULC5 [extracellular] + pmet_HMR_1265_REV [endoplasmic reticulum] -> 10,11-dihydro-LTB4-CoA [endoplasmic reticulum] + AMP [endoplasmic reticulum] + PPi [endoplasmic reticulum]
   Genes: ACSL5

1047. (No2)
   0.00023148 prot_O95573 [extracellular] + pmet_HMR_1265 [endoplasmic reticulum] -> 10,11-dihydro-LTB4 [endoplasmic reticulum] + ATP [endoplasmic reticulum] + CoA [endoplasmic reticulum]
   Genes: ACSL3

1048. (No3)
   0.00023148 prot_O14975 [extracellular] + pmet_HMR_1265 [endoplasmic reticulum] -> 10,11-dihydro-LTB4 [endoplasmic reticulum] + ATP [endoplasmic reticulum] + CoA [endoplasmic reticulum]
   Genes: SLC27A2

1049. (No4)
   0.00023148 prot_P33121 [extracellular] + pmet_HMR_1265 [endoplasmic reticulum] -> 10,11-dihydro-LTB4 [endoplasmic reticulum] + ATP [endoplasmic reticulum] + CoA [endoplasmic reticulum]
   Genes: ACSL1

1050. (No5)
   0.00023148 prot_Q9ULC5 [extracellular] + pmet_HMR_1265 [endoplasmic reticulum] -> 10,11-dihydro-LTB4 [endoplasmic reticulum] + ATP [endoplasmic reticulum] + CoA [endoplasmic reticulum]
   Genes: ACSL5

Subsystem: Leukotriene metabolism